Beta-alanine metabolism in Escherichia coli O104 H4 str 11 02030
Subsystem of AGORA2 Escherichia coli O104 H4 str 11 02030, a genome-scale metabolic model of Escherichia coli O104 H4 str 11 02030, version 2.01. It holds 8 reactions and 19 genes.

reaction | equation | compartment | EC | gene rule | PMID
Aminobutyraldehyde Dehydrogenase | 4-Aminobutanal + Water + Nicotinamide adenine dinucleotide => 4-Aminobutanoate + 2 proton + Nicotinamide adenine dinucleotide - reduced | cytosol | 1.2.1.-, 1.2.1.19, 1.2.1.3 | (WP_000183978.1 or WP_000115944.1 or WP_000153502.1 or WP_001075711.1) or BAE56_RS24715 or (BAE56_RS09280 or WP_001289162.1 or WP_000799956.1) or BAE56_RS24140 | -
4-Aminobutyraldehyde:nad[c]+ oxidoreductase | 4-Aminobutanal + Water + Nicotinamide adenine dinucleotide phosphate <=> 4-Aminobutanoate + 2 proton + Nicotinamide adenine dinucleotide phosphate - reduced | cytosol | 1.2.1.3 | WP_000153502.1 or WP_001075711.1 or WP_000183978.1 or WP_000115944.1 | -
Aspartate 1-Decarboxylase | L-aspartate + proton => beta-alanine + Carbon dioxide | cytosol | 4.1.1.11, 4.1.1.15 | 1240768.3.3402.peg | -
beta-Alanyl-N(pai)-methyl-L-histidine hydrolase | Anserine + Water <=> 3-Methylhistidine + beta-alanine | cytosol | - | WP_000444561.1 | -
N-(D-1-carboxyethyl)-beta-alanine:NAD+ oxidoreductase(beta-alanine-forming) | beta-Alanopine + Water + Nicotinamide adenine dinucleotide <=> beta-alanine + proton + Nicotinamide adenine dinucleotide - reduced + Pyruvate | cytosol | - | BAE56_RS16515 or WP_000624375.1 or BAE56_RS10680 | -
N-Acetyl-beta-alanine amidohydrolase | Water + N-Acetyl-beta-alanine <=> Acetate + beta-alanine | cytosol | - | WP_001307408.1 or BAE56_RS19680 or WP_000271147.1 | -
beta-Alanyl-CoA cmmonia-lyase | beta-Alanyl-CoA <=> proton + Ammonium + acryloyl-CoA(4-) | cytosol | - | WP_001230081.1 or BAE56_RS13555 | -
Beta-Aminopropion Aldehyde:NAD+ Oxidoreductase | beta-Aminopropion aldehyde + Water + Nicotinamide adenine dinucleotide => beta-alanine + 2 proton + Nicotinamide adenine dinucleotide - reduced | cytosol | - | (WP_000183978.1 or WP_000115944.1 or WP_001075711.1 or WP_000153502.1) or BAE56_RS24140 | -

Genes: WP_000183978.1, WP_000115944.1, WP_000153502.1, WP_001075711.1, BAE56_RS24715, BAE56_RS09280, WP_001289162.1, WP_000799956.1, BAE56_RS24140, 1240768.3.3402.peg, WP_001230081.1, BAE56_RS13555, WP_000444561.1, BAE56_RS16515, WP_000624375.1, BAE56_RS10680, WP_001307408.1, BAE56_RS19680, WP_000271147.1